One subsystem of AGORA2 Helicobacter pylori HLJHP256, a genome-scale metabolic model of Helicobacter pylori HLJHP256, version 2.01: 11 reactions and 10 genes.
Reactions are grouped by the subsystem they have in other AGORA2 strains.

reaction | equation | compartment | EC | gene rule | PMID
3,4-Dihydroxy-2-butanone-4-phosphate synthase | D-ribulose 5-phosphate(2-) → 3,4-dihydroxy-2-butanone 4-phosphate + Formate + proton | cytoplasm | 4.1.99.12 | 1214221.3.1420_6.peg | -
riboflavin synthase | 4-(1-D-Ribitylamino)-5-aminouracil + 3,4-dihydroxy-2-butanone 4-phosphate → 6,7-Dimethyl-8-(1-D-ribityl)lumazine + 2 Water + hydrogenphosphate | cytoplasm | 2.5.1.9 | 1214221.3.689_8.peg | -
riboflavin synthase | 2 6,7-Dimethyl-8-(1-D-ribityl)lumazine → 4-(1-D-Ribitylamino)-5-aminouracil + Riboflavin | cytoplasm | 2.5.1.9 | 1214221.3.706_10.peg | -
Riboflavin Kinase | ATP + Riboflavin → ADP + FMN + proton | cytoplasm | 2.7.1.26 | 1214221.3.314_17_19.peg | -
FMN Adenylyltransferase | ATP + FMN + proton → Flavin adenine dinucleotide oxidized + Diphosphate | cytoplasm | 2.7.7.2 | 1214221.3.314_17_19.peg | -
diaminohydroxyphosphoribosylaminopryrimidine deaminase (25drapp) | 2,5-Diamino-6-(ribosylamino)-4-(3H)-pyrimidinone 5-phosphate + Water + proton → 5-Amino-6-(5-phosphoribosylamino)uracil + Ammonium | cytoplasm | 3.5.4.26 | 1214221.3.797_2_5.peg | -
5-amino-6-(5-phosphoribosylamino)uracil reductase | 5-Amino-6-(5-phosphoribosylamino)uracil + proton + Nicotinamide adenine dinucleotide phosphate - reduced → 5-Amino-6-(5-phosphoribitylamino)uracil + Nicotinamide adenine dinucleotide phosphate | cytoplasm | 1.1.1.193 | 1214221.3.797_2_5.peg | -
Ferroxidase | 4 Fe2+ + 4 proton + O2 → 4 Fe3+ + 2 Water | cytoplasm | 1.16.3.1 | B441_RS0102325 | -
GTP cyclohydrolase II | GTP + 3 Water → 2,5-Diamino-6-hydroxy-4-(5-phosphoribosylamino)-pyrimidine + Formate + 2 proton + Diphosphate | cytoplasm | 3.5.4.25 | 1214221.3."1420_6.peg or 1214221.3.1423".peg | -
diaminohydroxyphosphoribosylaminopyrimidine deaminase | 2,5-Diamino-6-hydroxy-4-(5-phosphoribosylamino)-pyrimidine + Water + proton → 5-Amino-6-(5-phosphoribosylamino)uracil + Ammonium | cytoplasm | 3.5.4.26 | B441_RS0104175 and B441_RS0104175 | -
GTP diphosphokinase | ATP + GTP → AMP + Guanosine 3-diphosphate 5-triphosphate + proton | cytoplasm | 2.7.6.5 | B441_RS0107585 | -

Genes: 1214221.3.797_2_5.peg, 1214221.3.1420_6.peg, B441_RS0104175, B441_RS0102325, 1214221.3.314_17_19.peg, 1214221.3."1420_6.peg, 1214221.3.1423".peg, B441_RS0107585, 1214221.3.689_8.peg, 1214221.3.706_10.peg

Subsystem: Vitamin B2 metabolism